Model Exported from COBRA Toolbox (hongzhonglu/yeast_GEM_multi_omics_analysis): Tyrosine metabolism
Organism: Saccharomyces cerevisiae S288C
8 reactions and 5 genes.

reaction | equation | compartment | EC | gene rule | PMID
r_0186: aldehyde dehydrogenase (tryptophol, NAD) | H+ + indol-3-ylacetaldehyde + NADH -> NAD + tryptophol | cytoplasm | - | ADH5 [YBR145W] or SFA1 [YDL168W] or ADH1 [YOL086C] | -
r_1063: tyrosine transaminase | 3-(4-hydroxyphenyl)pyruvate + L-glutamate <-> 2-oxoglutarate + L-tyrosine | cytoplasm | - | ARO8 [YGL202W] | -
r_1065: tyrosine transaminase | 3-(4-hydroxyphenyl)pyruvate + L-glutamate -> 2-oxoglutarate + L-tyrosine | cytoplasm | - | AAT2 [YLR027C] | -
r_4368: acid phosphatase / phosphotransferase | H2O + O(4)-phospho-L-tyrosine -> L-tyrosine + phosphate | cytoplasm | - | - | -
r_4485: 4-Hydroxyphenylpyruvate:oxygen oxidoreductase (hydroxylating,decarboxylating) | 3-(4-hydroxyphenyl)pyruvate + oxygen -> CO2 + homogentisate | cytoplasm | - | - | -
r_4486: Homogentisate:oxygen 1,2-oxidoreductase (decyclizing) | oxygen + homogentisate -> H+ + 4-maleylacetoacetate | cytoplasm | - | - | -
r_4487: 4-Maleylacetoacetate cis-trans-isomerase | 4-maleylacetoacetate -> 4-fumarylacetoacetate | cytoplasm | - | - | -
r_4488: 4-fumarylacetoacetate fumarylhydrolase | H2O + 4-fumarylacetoacetate -> fumarate + H+ + acetoacetate | cytoplasm | - | - | -

Genes: ADH5, SFA1, ADH1, ARO8, AAT2